One subsystem of Path2Models BMID000000142550, a genome-scale metabolic model of Lactobacillus rhamnosus ATCC 8530: 31 reactions and 42 genes.
The model assigns no subsystems; reactions are grouped by the KEGG pathway of their KEGG reaction, so a group may be only a fragment of its pathway. Arrows are two-way because the pipeline did not curate directions.

- alpha-D-glucose 6-phosphate(2-) <-> alpha-D-glucose 1-phosphate(2-) in the intracellular. alpha-D-Glucose 1-phosphate 1,6-phosphomutase (EC 5.4.2.10, 5.4.2.2, 5.4.2.5, 5.4.2.6, 5.4.2.8), encoded by LRHK_948.
- H(+) + diphosphate(3-) + UDP-D-glucose(2-) <-> H(+) + UTP (3-) + alpha-D-glucose 1-phosphate(2-) in the intracellular. UTP:alpha-D-glucose-1-phosphate uridylyltransferase (EC 2.7.7.9), encoded by LRHK_1097.
- alpha-D-galactose 1-phosphate(2-) + UDP-D-glucose(2-) <-> alpha-D-glucose 1-phosphate(2-) + UDP-alpha-D-galactose in the intracellular. UDP-glucose:alpha-D-galactose-1-phosphate uridylyltransferase (EC 2.7.7.12), encoded by LRHK_645.
- UDP-D-glucose(2-) <-> UDP-alpha-D-galactose in the intracellular. UDP-glucose 4-epimerase (EC 5.1.3.2), encoded by LRHK_2001 or LRHK_644.
- H(+) + diphosphate(3-) + UDP-alpha-D-galactose <-> H(+) + UTP (3-) + alpha-D-galactose 1-phosphate(2-) in the intracellular. UTP:alpha-D-galactose-1-phosphate uridylyltransferase (EC 2.7.7.10), encoded by LRHK_645.
- H(+) + alpha-D-galactose 1-phosphate(2-) + ADP <-> ATP + D-galactopyranose in the intracellular. ATP:D-galactose 1-phosphotransferase (EC 2.7.1.6), encoded by LRHK_643.
- raffinose + D-galactopyranose <-> stachyose + H2O in the intracellular. R03634 (EC 3.2.1.22), encoded by LRHK_1040 or LRHK_2077 or LRHK_2806.
- stachyose + H2O <-> beta-D-fructofuranose + manninotriose in the intracellular. Stachyose fructohydrolase (EC 3.2.1.26), encoded by LRHK_2105.
- melibiose + D-galactopyranose <-> manninotriose + H2O in the intracellular. R05549 (EC 3.2.1.22), encoded by LRHK_1040 or LRHK_2077 or LRHK_2806.
- sucrose + H2O <-> beta-D-fructofuranose + D-glucopyranose in the intracellular. sucrose glucohydrolase (EC 3.2.1.10, 3.2.1.20, 3.2.1.26, 3.2.1.48), encoded by LRHK_2102 or LRHK_2786 or LRHK_436 or LRHK_504.
- H2O + raffinose <-> melibiose + beta-D-fructofuranose in the intracellular. Raffinose fructohydrolase (EC 3.2.1.26), encoded by LRHK_2105.
- melibiose + H2O <-> D-glucopyranose + D-galactopyranose in the intracellular. melibiose galactohydrolase (EC 3.2.1.20, 3.2.1.22), encoded by LRHK_1040 or LRHK_2077 or LRHK_2806.
- H2O + raffinose <-> sucrose + D-galactopyranose in the intracellular. Raffinose galactohydrolase (EC 3.2.1.22), encoded by LRHK_1040 or LRHK_2077 or LRHK_2806.
- H2O + 3-beta-D-galactosyl-sn-glycerol <-> alditol + D-galactopyranose in the intracellular. Galactosylglycerol galactohydrolase (EC 3.2.1.22), encoded by LRHK_1040 or LRHK_2077 or LRHK_2806.
- H2O + Epimelibiose <-> D-mannopyranose + D-galactopyranose in the intracellular. Epimelibiose galactohydrolase (EC 3.2.1.22), encoded by LRHK_1040 or LRHK_2077 or LRHK_2806.
- H2O + 1-O-β-D-glucopyranosyl-D-mannitol <-> D-glucitol + D-galactopyranose in the intracellular. Melibiitol galactohydrolase (EC 3.2.1.22), encoded by LRHK_1040 or LRHK_2077 or LRHK_2806.
- H2O + alpha-D-galactosyl-(1->3)-1D-myo-inositol <-> myo-inositol + D-galactopyranose in the intracellular. 3-O-alpha-D-Galactosyl-1D-myo-inositol galactohydrolase (EC 3.2.1.22), encoded by LRHK_1040 or LRHK_2077 or LRHK_2806.
- H2O + galactan <-> galactan + D-galactopyranose in the intracellular. Galactan galactohydrolase (EC 3.2.1.23), encoded by LRHK_337.
- 2 H(+) + D-tagatose 1,6-bisphosphate + UDP <-> UTP (3-) + D-tagatofuranose 6-phosphate(2-) in the intracellular. UTP:D-Tagatose 6-phosphate 1-phosphotransferase (EC 2.7.1.11), encoded by LRHK_1367 or LRHK_657.
- H(+) + D-tagatose 1,6-bisphosphate + ADP <-> ATP + D-tagatofuranose 6-phosphate(2-) in the intracellular. ATP:D-tagatose-6-phosphate 1-phosphotransferase (EC 2.7.1.11, 2.7.1.144, 2.7.1.145, 2.7.1.56), encoded by LRHK_657 or LRHK_1367.
- 2 H(+) + D-tagatose 1,6-bisphosphate + CDP <-> CTP(3-) + D-tagatofuranose 6-phosphate(2-) in the intracellular. CTP:D-Tagatose 6-phosphate 1-phosphotransferase (EC 2.7.1.11), encoded by LRHK_1367 or LRHK_657.
- 2 H(+) + D-tagatose 1,6-bisphosphate + IDP <-> ITP(3-) + D-tagatofuranose 6-phosphate(2-) in the intracellular. ITP:D-Tagatose 6-phosphate 1-phosphotransferase (EC 2.7.1.11), encoded by LRHK_1367 or LRHK_657.
- D-tagatofuranose 6-phosphate(2-) <-> D-galactose 6-phosphate in the intracellular. D-Galactose 6-phosphate ketol-isomerase (EC 5.3.1.26), encoded by LRHK_659 or LRHK_660.
- H2O + lactose 6-phosphate <-> beta-D-glucose + D-galactose 6-phosphate in the intracellular. Lactose 6-phosphate 6-phosphogalactohydrolase (EC 3.2.1.85), encoded by LRHK_324 or LRHK_641.
- H(+) + alpha-D-glucose 6-phosphate(2-) + ADP <-> ATP + alpha-D-glucose in the intracellular. ATP:alpha-D-glucose 6-phosphotransferase (EC 2.7.1.1, 2.7.1.2), encoded by LRHK_1675.
- H2O + alpha-D-glucose 6-phosphate(2-) <-> phosphate + alpha-D-glucose in the intracellular. alpha-D-Glucose 6-phosphate phosphohydrolase (EC 3.1.3.9), encoded by LRHK_1675.
- 2 H(+) + galactitol 1-phosphate + Protein histidine <-> galactitol + Protein N(pi)-phospho-L-histidine in the intracellular. Protein-N(pai)-phosphohistidine:sugar N(pai)-phosphotransferase (EC 2.7.1.69), encoded by LRHK_2686 or LRHK_2773 or LRHK_2774 or LRHK_2775 or LRHK_414 or LRHK_440 or LRHK_441 or LRHK_650 or LRHK_651 or LRHK_652.
- 2 H(+) + lactose 6-phosphate + Protein histidine <-> lactose + Protein N(pi)-phospho-L-histidine in the intracellular. Protein-N(pai)-phosphohistidine:sugar N(pai)-phosphotransferase (EC 2.7.1.69), encoded by LRHK_321 or LRHK_323 or LRHK_640 or LRHK_642.
- 2 H(+) + Protein histidine + N-acetyl-D-galactosamine 6-phosphate <-> N-acetyl-D-galactosamine + Protein N(pi)-phospho-L-histidine in the intracellular. Protein-N(pai)-phosphohistidine:N-Acetyl-D-galactosamine N(pai)-phosphotransferase (EC 2.7.1.69), encoded by LRHK_2793 or LRHK_2794 or LRHK_2795 or LRHK_2796.
- 2 H(+) + D-galactosamine 6-phosphate + Protein histidine <-> Protein N(pi)-phospho-L-histidine + D-Chondrosamine in the intracellular. Protein-N(pai)-phosphohistidine:D-Galactosamine N(pai)-phosphotransferase (EC 2.7.1.69), encoded by LRHK_2793.
- D-tagatose 1,6-bisphosphate <-> D-glyceraldehyde 3-phosphate + glycerone phosphate in the intracellular. D-tagatose 1,6-bisphosphate D-glyceraldehyde-3-phosphate-lyase (glycerone-phosphate-forming) (EC 4.1.2.40), encoded by LRHK_2687 or LRHK_658.

Subsystem: Galactose metabolism